Gut microbiome atlas model msp_0273: Ubiquinone and other terpenoid-quinone biosynthesis
Organism: [Clostridium] sp. CAG:510 (metagenomic species pangenome msp_0273)
8 reactions.
The model file names no subsystems; reactions are grouped by the subsystem or pathway that their identifiers have in BiGG, VMH, KEGG or MetaCyc, so a group may be only a fragment of its pathway.

reaction | equation | compartment | EC | gene rule | PMID
rxn00527: L-Tyrosine:2-oxoglutarate aminotransferase | 2-Oxoglutarate + L-Tyrosine <-> L-Glutamate + p-hydroxyphenylpyruvate | cytosol | 2.6.1.1, 2.6.1.1, 2.6.1.9, 2.6.1.5, 2.6.1.57, 2.6.1.9 | - | -
rxn03395: 2-octaprenyl-6-hydroxyphenol methylase | S-Adenosyl-L-methionine + 2-Octaprenyl-6-hydroxyphenol -> S-Adenosyl-homocysteine + H+ + 2-Octaprenyl-6-methoxyphenol | cytosol | 2.1.1.64 | - | -
rxn11946: 3-demethylubiquinone-9 3-o-methyltransferase | S-Adenosyl-L-methionine + 2-Octaprenyl-3-methyl-5-hydroxy-6-methoxy-1,4-benzoquinone <-> S-Adenosyl-homocysteine + Ubiquinone-8 | cytosol | 2.1.1.64 | - | -
rxn14029: S-adenosyl-L-methionine:3-polyprenylcatechol 1-O-methyltransferase | S-Adenosyl-L-methionine + 3-Polyprenylcatechol <-> S-Adenosyl-homocysteine + 2-Polyprenyl-6-methoxyphenol | cytosol | 2.1.1.- | - | -
rxn03397 | S-Adenosyl-L-methionine + 2-Octaprenyl-6-methoxy-1,4-benzoquinone -> S-Adenosyl-homocysteine + H+ + 2-Octaprenyl-3-methyl-6-methoxy-1,4-benzoquinone | cytosol | 2.1.1.- | - | -
rxn04674 | S-Adenosyl-L-methionine + Demethylphylloquinone -> S-Adenosyl-homocysteine + H+ + Vitamin K1 | cytosol | 2.1.1.- | - | -
rxn06831: s-adenosylmethione:2-demethylmenaquinol methyltransferase | S-Adenosyl-L-methionine + H+ + 2dmmq7 -> S-Adenosyl-homocysteine + mql7 | cytosol | 2.1.1.- | - | -
rxn11702: 2-succinyl-5-enolpyruvyl-6-hydroxy-3-cyclohexene-1-carboxylate | 2-Oxoglutarate + H+ + Isochorismate -> CO2 + 2-Succinyl-5-enolpyruvyl-6-hydroxy-3-cyclohexene-1-carboxylate | cytosol | 2.2.1.9 | - | -